One subsystem of C_scindens_ATCC35704 (cumbof/muODE), a genome-scale metabolic model of an organism or community that the file does not name: 6 reactions and 3 genes.

1. S-Adenosyl-L-methionine:uroporphyrin-III C-methyltransferase, EC 2.1.1.107
   2 S-Adenosyl-L-methionine + UroporphyrinogenIII <=> H+ + 2 S-Adenosyl-homocysteine + Precorrin 2  (cytosol)
   Genes: CP036170_1_99
   KEGG R03194; MetaNetX MNXR105137

2. precorrin-3B C17-methyltransferase, EC 2.1.1.272
   S-Adenosyl-L-methionine + Cobalt-precorrin 3 <=> S-Adenosyl-homocysteine + Cobalt-precorrin 4  (cytosol)
   KEGG R05809; MetaNetX MNXR96833

3. S-adenosyl-L-methionine:uroporphyrinogen-III C-methyltransferase, EC 2.1.1.107
   S-Adenosyl-L-methionine + UroporphyrinogenIII <=> H+ + S-Adenosyl-homocysteine + Precorrin 1  (cytosol)
   Genes: CP036170_1_99
   KEGG R07237; MetaNetX MNXR110922

4. S-adenosyl-L-methionine:precorrin-1 C-methyltransferase, EC 2.1.1.107
   S-Adenosyl-L-methionine + Precorrin 1 <=> S-Adenosyl-homocysteine + Precorrin 2  (cytosol)
   Genes: CP036170_1_99
   KEGG R07238; MetaNetX MNXR110923

5. S-adenosyl-L-methionine:cobalt-precorrin-5B (C1)-methyltransferase, EC 2.1.1.195
   S-Adenosyl-L-methionine + Cobalt-precorrin 5B <=> S-Adenosyl-homocysteine + Cobalt-precorrin 6  (cytosol)
   Genes: CP036170_1_124
   KEGG R07773; MetaNetX MNXR96835

6. cobyrinate:L-glutamine amido-ligase (ADP-forming), EC 6.3.5.11
   2 H2O + 2 ATP + 2 L-Glutamine + Cobyrinate => 2 Phosphate + 2 H+ + 2 ADP + 2 L-Glutamate + Cob(II)yrinate diamide  (cytosol)
   Genes: CP036170_1_118

Subsystem: cob(II)yrinate a,c-diamide biosynthesis I (early cobalt insertion)